A KEGG organism pathway
Organism: Aeromonas hydrophila AH10 (Prokaryotes > Bacteria > other Gammaproteobacteria > Aeromonas)
Genes are placed on KEGG's reference pathway by orthology. The organism may not use every step.

## Reactions
L-Aspartate => 4-Phospho-L-aspartate. ATP + L-Aspartate <=> ADP + 4-Phospho-L-aspartate (R00480, EC 2.7.2.4). Catalysed by aspartate kinase: VU14_03130, VU14_08880; bifunctional aspartokinase / homoserine dehydrogenase 1: thrA (VU14_06570); bifunctional aspartokinase / homoserine dehydrogenase 2: VU14_19545.
Sulfate => Adenylyl sulfate. ATP + Sulfate <=> Diphosphate + Adenylyl sulfate (R00529, EC 2.7.7.4). Catalysed by sulfate adenylyltransferase subunit 1: VU14_03855; sulfate adenylyltransferase subunit 2: VU14_03850.
Pyruvate + L-Aspartate 4-semialdehyde => (2S,4S)-4-Hydroxy-2,3,4,5-tetrahydrodipicolinate. L-Aspartate 4-semialdehyde + Pyruvate <=> (2S,4S)-4-Hydroxy-2,3,4,5-tetrahydrodipicolinate + H2O (R10147, EC 4.3.3.7). Catalysed by 4-hydroxy-tetrahydrodipicolinate synthase: VU14_02695, VU14_18035.
(2S,4S)-4-Hydroxy-2,3,4,5-tetrahydrodipicolinate => 2,3,4,5-Tetrahydrodipicolinate. 2,3,4,5-Tetrahydrodipicolinate + NAD+ + H2O <=> (2S,4S)-4-Hydroxy-2,3,4,5-tetrahydrodipicolinate + NADH + H+ (R04198, EC 1.17.1.8). Catalysed by 4-hydroxy-tetrahydrodipicolinate reductase: VU14_08105.
(2S,4S)-4-Hydroxy-2,3,4,5-tetrahydrodipicolinate => 2,3,4,5-Tetrahydrodipicolinate. 2,3,4,5-Tetrahydrodipicolinate + NADP+ + H2O <=> (2S,4S)-4-Hydroxy-2,3,4,5-tetrahydrodipicolinate + NADPH + H+ (R04199, EC 1.17.1.8). Catalysed by 4-hydroxy-tetrahydrodipicolinate reductase: VU14_08105.

## Other genes on the map
VU14_08340: aspartate-semialdehyde dehydrogenase [K00133; EC 1.2.1.11]
VU14_12505: aspartate-semialdehyde dehydrogenase [K00133; EC 1.2.1.11]

This pathway is Monobactam biosynthesis - Aeromonas hydrophila AH10.
KEGG pathway ahi00261
Class: Metabolism > Biosynthesis of other secondary metabolites

Monobactams are beta-lactam antibiotics containing a monocyclic beta-lactam nucleus, which is structurally different from penicillin and cephalosporin core structures with another fused ring. This diagram shows biosynthesis of nocardicin A, a naturally occurring monobactam, via the pentapeptide formed by condensation of L-4-hydroxyphenylglycine (L-pHPG), L-arginine and L-serine. Other naturally occurring monobactams are also shown but the biosynthetic pathway is not yet fully characterized. Sulfazecin and other 3-aminomonobactamic acid derivatives are derived from serine or threonine, and tabtoxinine-beta-lactam is a phytotoxin. Aztreonam, a synthetic monobactam originally isolated as SQ 26,180 from Chromobacterium violaceum, is the first clinically used monobactam.
